1155766.14 (emmamglass/PATHGENN): Tryptophan metabolism
Organism: Enterococcus faecium Aus0004
8 reactions and 6 genes.
The model file names no subsystems; reactions are grouped by the subsystem or pathway that their identifiers have in BiGG, VMH, KEGG or MetaCyc, so a group may be only a fragment of its pathway.
The model names genes by KEGG entries, such as lagg:B0E33_10030. These are probably homologs, not this organism's own genes.

- Indole-3-acetamide + H2O -> Indoleacetate + NH3 in the cytosol. Indole Acetamide Hydrolase (EC 3.5.1.4), encoded by lagg:B0E33_10030 or vei:Veis_0353 or efc:EFAU004_00894.
- Serotonin + Acetyl-CoA -> N-Acetylserotonin + CoA + H+ in the cytosol. Acetyl-CoA:aralkylamine N-acetyltransferase (EC 2.3.1.87), encoded by sff:FOB90_08355.
- 5-Hydroxy-N-formylkynurenine + H2O <-> 5-Hydroxykynurenine + Formate + H+ in the cytosol. Aryl-formylamine amidohydrolase (EC 3.5.1.9), encoded by lrs:PX52LOC_03170.
- N-Formylkynurenine + H2O <-> L-Kynurenine + Formate + H+ in the cytosol. Arylformamidase (EC 3.5.1.9), encoded by lrs:PX52LOC_03170.
- Formylanthranilate + H2O <-> Anthranilate + Formate + H+ in the cytosol. N-Formylanthranilate amidohydrolase (EC 3.5.1.9), encoded by lrs:PX52LOC_03170.
- L-Kynurenine + H2O -> L-Alanine + H+ + Anthranilate in the cytosol. L-Kynurenine hydrolase (EC 3.7.1.3), no gene assigned.
- 2 3-Hydroxyanthranilate + 4 O2 -> 2 O2- + Cinnavalininate + 2 H2O2 + 2 H+ in the cytosol. Hydorogen-peroxide:hydrogen-peroxide oxidoreductase (EC 1.11.1.21, 1.11.1.6), encoded by rsa:RSal33209_0845.
- O2 + L-Tryptophan -> N-Formylkynurenine in the cytosol. L-tryptophan:oxygen 2,3-oxidoreductase (decyclizing) (EC 1.13.11.11, 1.13.11.52), no gene assigned.

Genes: lagg:B0E33_10030, vei:Veis_0353, efc:EFAU004_00894, sff:FOB90_08355, lrs:PX52LOC_03170, rsa:RSal33209_0845